One subsystem of Path2Models BMID000000141654, a genome-scale metabolic model of Bacteroides helcogenes (strain ATCC 35417 / DSM 20613 / JCM 6297 / P 36-108): 8 reactions and 19 genes.
The model assigns no subsystems; reactions are grouped by the KEGG pathway of their KEGG reaction, so a group may be only a fragment of its pathway. Arrows are two-way because the pipeline did not curate directions.

1. 5,10-Methylenetetrahydrofolate:glycine hydroxymethyltransferase, EC 2.1.2.1
   (6R)-5,10-methylenetetrahydrofolate + H2O + glycine <-> L-serine + (6S)-5,6,7,8-tetrahydrofolate  (intracellular)
   Genes: Bache_2475 or Bache_1675 or MetaCyc_GHID_2537_MONOMER

2. RXN-5341.c, EC 3.2.1.21
   H2O + linamarin <-> beta-D-glucose + 2-hydroxy-2-methylpropanenitrile  (intracellular)
   Genes: Bache_0238 or Bache_0447 or Bache_0522 or Bache_0609 or Bache_1480 or Bache_1668 or Bache_R0042 or MetaCyc_GHID_465_MONOMER

3. RXN-9674.c, EC 3.2.1.21
   beta-D-glucose + (2R)-2-hydroxy-2-methylbutanenitrile <-> lotaustralin + H2O  (intracellular)
   Genes: Bache_0238 or Bache_0447 or Bache_0522 or Bache_0609 or Bache_1480 or Bache_1668 or Bache_R0042 or MetaCyc_GHID_465_MONOMER

4. RXN-9588.c, EC 3.2.1.-, 3.2.1.21
   H2O + dhurrin <-> beta-D-glucose + (S)-4-hydroxymandelonitrile  (intracellular)
   Genes: Bache_0238 or Bache_0447 or Bache_0522 or Bache_0609 or Bache_1480 or Bache_1668 or Bache_R0042

5. amygdalin beta-glucosidase, EC 3.2.1.117, 3.2.1.21
   H2O + (R)-amygdalin <-> (R)-prunasin + D-glucopyranose  (intracellular)
   Genes: Bache_0238 or Bache_0447 or Bache_0522 or Bache_0609 or Bache_1480 or Bache_1668 or Bache_R0042

6. (R)-Prunasin beta-D-glucohydrolase, EC 3.2.1.118, 3.2.1.21
   H2O + (R)-prunasin <-> mandelonitrile + D-glucopyranose  (intracellular)
   Genes: Bache_0238 or Bache_0447 or Bache_0522 or Bache_0609 or Bache_1480 or Bache_1668 or Bache_R0042

7. L-aspartate:ammonia ligase (AMP-forming), EC 6.3.1.1, 6.3.5.4
   H(+) + diphosphate(3-) + AMP + L-asparagine zwitterion <-> NH4(+) + ATP + L-aspartate(1-)  (intracellular)
   Genes: Bache_3342 or Bache_1163 or Bache_2056 or Bache_2096 or MetaCyc_GHID_2151_MONOMER or MetaCyc_GHID_3425_MONOMER

8. L-Asparagine amidohydrolase, EC 3.5.1.1, 3.5.1.38, 3.5.5.4
   NH4(+) + L-aspartate(1-) <-> L-asparagine zwitterion + H2O  (intracellular)
   Genes: Bache_1163 or Bache_2056 or Bache_2096 or Bache_3342 or MetaCyc_GHID_1199_MONOMER or MetaCyc_GHID_2111_MONOMER

Subsystem: Cyanoamino acid metabolism